Tryptophan metabolism in Bifidobacterium coryneforme DSM 20216
Subsystem of AGORA2 Bifidobacterium coryneforme DSM 20216, a genome-scale metabolic model of Bifidobacterium coryneforme DSM 20216, version 2.01. It holds 9 reactions and 6 genes.

1. 5-Hydroxy-L-Tryptophan Decarboxy-Lyase, EC 4.1.1.28
   5-hydroxy-L-tryptophan + H+ → CO2 + Serotonin  (cytosol)
   Genes: g.244860.CDS.952

2. 5-Hydroxykynurenamine Decarboxy-Lyase, EC 4.1.1.28
   5-hydroxykynurenine + H+ → 5-Hydroxykynurenamine + CO2  (cytosol)
   Genes: g.244860.CDS.952

3. anthranilate synthase, EC 4.1.3.27
   chorismate + L-glutamine → anthranilate + L-glutamate + H+ + Pyruvate  (cytosol)
   Genes: g.244860.CDS.1008 and g.244860.CDS.1242

4. anthranilate phosphoribosyltransferase, EC 2.4.2.18
   anthranilate + 5-Phospho-alpha-D-ribose 1-diphosphate → Diphosphate + N-(5-Phospho-D-ribosyl)anthranilate  (cytosol)
   Genes: g.244860.CDS.744

5. anthranilate synthase 2, EC 4.1.3.27
   chorismate + Ammonium → anthranilate + H2O + H+ + Pyruvate  (cytosol)
   Genes: g.244860.CDS.1242 and g.244860.CDS.1008

6. tryptophan synthase (indoleglycerol phosphate), EC 4.2.1.20
   C-(3-Indolyl)-glycerol 3-phosphate + L-serine → Glyceraldehyde 3-phosphate + H2O + L-tryptophan  (cytosol)
   Genes: g.244860.CDS.882 and g.244860.CDS.792

7. L-Tryptophan Decarboxy-Lyase, EC 4.1.1.28
   H+ + L-tryptophan → CO2 + Tryptamine  (cytosol)
   Genes: g.244860.CDS.952

8. tryptophan synthase (indoleglycerol phosphate), EC 4.1.2.8, 4.2.1.20
   C-(3-Indolyl)-glycerol 3-phosphate → Glyceraldehyde 3-phosphate + Indole  (cytosol)
   Genes: g.244860.CDS.882 and g.244860.CDS.792

9. tryptophan synthase (indole), EC 4.2.1.122, 4.2.1.20
   Indole + L-serine → H2O + L-tryptophan  (cytosol)
   Genes: g.244860.CDS.792 and g.244860.CDS.882